One subsystem of AGORA2 Acinetobacter baumannii AB 2009 04 01 7, a genome-scale metabolic model of Acinetobacter baumannii AB 2009 04 01 7, version 2.01: 19 reactions and 22 genes.

1. succinate dehyrdogenase, EC 1.3.99.1
   Flavin adenine dinucleotide reduced + Ubiquinone-8 <-> Flavin adenine dinucleotide oxidized + Ubiquinol-8  (cytosol)
   Genes: (B759_RS0100370 and B759_RS0100375) or B759_RS0100385 or B759_RS0100380

2. 3-Carboxy-1-hydroxypropyl-ThPP:lipoamide, EC 1.2.4.2
   3-Carboxy-1-hydroxypropyl-ThPP + lipoamide <-> S-Succinyldihydrolipoamide + Thiamine diphosphate  (cytosol)
   Genes: 1221263.3.62_13.peg or 1221263.3.63_12.peg or 1221263.3.64_11.peg

3. 2-oxoglutarate dehydrogenase, EC 1.2.4.2
   2-Oxoglutarate + proton + Thiamine diphosphate -> 3-Carboxy-1-hydroxypropyl-ThPP + Carbon dioxide  (cytosol)
   Genes: 1221263.3.62_13.peg or 1221263.3.63_12.peg or 1221263.3.64_11.peg

4. aconitase (half-reaction A, Citrate hydro-lyase), EC 4.2.1.3
   Citrate <-> cis-Aconitate + Water  (cytosol)
   Genes: B759_RS0106040 or (B759_RS0112760 and B759_RS0106040)

5. aconitase (half-reaction B, Isocitrate hydro-lyase), EC 4.2.1.3
   cis-Aconitate + Water <-> Isocitrate  (cytosol)
   Genes: B759_RS0106040 or (B759_RS0112760 and B759_RS0106040)

6. Isocitrate Dehydrogenase (NADP), EC 1.1.1.42
   Isocitrate + Nicotinamide adenine dinucleotide phosphate -> 2-Oxoglutarate + Carbon dioxide + Nicotinamide adenine dinucleotide phosphate - reduced  (cytosol)
   Genes: 1221263.3.3079_7.peg or 1221263.3.3081_10.peg or 1221263.3.3081_10.peg

7. Isocitrate lyase, EC 4.1.3.1
   Isocitrate -> glyoxylate + Succinate  (cytosol)
   Genes: 1221263.3.187_41.peg

8. succinate dehydrogenase
   Flavin adenine dinucleotide oxidized + Succinate -> Flavin adenine dinucleotide reduced + Fumarate  (cytosol)

9. fumarate reductase, EC 1.3.99.1
   Fumarate + Ubiquinol-8 -> Ubiquinone-8 + Succinate  (cytosol)

10. succinate dehydrogenase (irreversible), EC 1.3.5.2
   Ubiquinone-8 + Succinate -> Fumarate + Ubiquinol-8  (cytosol)
   Genes: 1221263.3.68_33.peg or 1221263.3.69_29.peg

11. Fumarase, EC 4.2.1.2
   Fumarate + Water <-> L-malate  (cytosol)
   Genes: 1221263.3.2544_34.peg or 1221263.3.832_36.peg

12. (S)-Malate:FAD oxidoreductase, irreversible
   Flavin adenine dinucleotide oxidized + L-malate -> Flavin adenine dinucleotide reduced + Oxaloacetate  (cytosol)
   Genes: B759_RS0103510

13. citrate synthase, EC 2.3.3.1, 2.3.3.16, 2.3.3.3
   Acetyl-CoA + Water + Oxaloacetate -> Citrate + Coenzyme A + proton  (cytosol)

14. Oxaloacetate synthase, reversible, EC 2.3.3.1, 2.3.3.3, 4.1.3.7
   Citrate + Coenzyme A + proton <-> Acetyl-CoA + Water + Oxaloacetate  (cytosol)
   Genes: 1221263.3.70.peg

15. Malate Dehydrogenase, EC 1.1.1.299, 1.1.1.37
   L-malate + Nicotinamide adenine dinucleotide <-> proton + Nicotinamide adenine dinucleotide - reduced + Oxaloacetate  (cytosol)
   Genes: 1221263.3.1537_38.peg

16. malic enzyme (NAD), EC 1.1.1.38
   L-malate + Nicotinamide adenine dinucleotide -> Carbon dioxide + Nicotinamide adenine dinucleotide - reduced + Pyruvate  (cytosol)
   Genes: B759_RS0101910

17. succinate dehydrogenase (irreversible) (menaquinone8)
   Menaquinone 8 + Succinate -> Fumarate + Menaquinol 8  (cytosol)
   Genes: 1221263.3.68_33.peg or 1221263.3.69_29.peg

18. succinyl-CoA synthetase (ADP-forming), EC 6.2.1.5
   ATP + Coenzyme A + Succinate <-> ADP + hydrogenphosphate + Succinyl-CoA  (cytosol)
   Genes: 1221263.3.60_20.peg or 1221263.3.61_21.peg

19. succinyl-CoA:enzyme N6-(dihydrolipoyl)lysine S-succinyltransferase, irreversible
   dihydrolipoamide + Succinyl-CoA -> S-Succinyldihydrolipoamide + Coenzyme A  (cytosol)
   Genes: 1221263.3.62_13.peg or 1221263.3.63_12.peg or 1221263.3.64_11.peg

Subsystem: Citric acid cycle